S-adenosyl-L-methionine salvage I in an organism or community that the file does not name
Subsystem of output_orthofinder_from_HS (PaulineGHG/aucomana), a genome-scale metabolic model of an organism or community that the file does not name. It holds 4 reactions and 5 genes.

1. MTA/SAH nucleosidase (ADENOSYLHOMOCYSTEINE-NUCLEOSIDASE-RXN)
   S-adenosyl-L-homocysteine + H2O => S-ribosyl-L-homocysteine + adenine  (cytosol)
   Genes: LF82_1409

2. S-Ribosylhomocysteinase (LuxS) (RIBOSYLHOMOCYSTEINASE-RXN)
   S-ribosyl-L-homocysteine => L-homocysteine + autoinducer 2  (cytosol)
   Genes: LF82_1237

3. 5-methyltetrahydropteroyltriglutamate-- homocysteine S-methyltransferase (HOMOCYSMET-RXN)
   5-methyltetrahydropteroyl tri-L-glutamate + L-homocysteine => tetrahydropteroyl tri-L-glutamate + L-methionine  (cytosol)
   Genes: (LF82_1320) or (LF82_1323)

4. S-adenosylmethionine synthetase (S-ADENMETSYN-RXN)
   ATP + H2O + L-methionine => S-adenosyl-L-methionine + phosphate + diphosphate  (cytosol)
   Genes: LF82_1326